A KEGG organism pathway
Organism: Kitasatospora sp. NA04385 (Prokaryotes > Bacteria > Actinomycetota > Kitasatospora)
Projected from a reference pathway through KEGG orthologs, so not all of it need apply to this organism.
Only part of this genome's gene assignments is listed here.

Reactions
* Geranylgeranyl diphosphate => Prephytoene diphosphate. 2 Geranylgeranyl diphosphate <=> Diphosphate + Prephytoene diphosphate (R02065, EC 2.5.1.32). Catalysed by 15-cis-phytoene synthase: hpnD (HUT16_07520).
* Prephytoene diphosphate => 15-cis-Phytoene. Prephytoene diphosphate <=> Diphosphate + 15-cis-Phytoene (R04218, EC 2.5.1.32). Catalysed by 15-cis-phytoene synthase: hpnD.
* Prephytoene diphosphate => 15-cis-Phytoene. Prephytoene diphosphate <=> all-trans-Phytoene + Diphosphate (R07270, EC 2.5.1.32). Catalysed by 15-cis-phytoene synthase: hpnD.

This pathway is Carotenoid biosynthesis - Kitasatospora sp. NA04385.
KEGG pathway kis00906
Class: Metabolism > Metabolism of terpenoids and polyketides
